One subsystem of Path2Models BMID000000141380, a genome-scale metabolic model of Granulicella tundricola MP5ACTX9: 24 reactions and 37 genes.
The model assigns no subsystems; reactions are grouped by the KEGG pathway of their KEGG reaction, so a group may be only a fragment of its pathway. Arrows are two-way because the pipeline did not curate directions.

1. Succinate:CoA ligase (ADP-forming), EC 6.2.1.4, 6.2.1.5
   ADP + phosphate + succinyl-CoA(5-) <-> CoA + succinate(2-) + ATP  (intracellular)
   Genes: AciX9_3227 or AciX9_3229
   KEGG R00405

2. Succinate:(acceptor) oxidoreductase, EC 1.3.5.1, 1.3.99.1
   H(+) + succinate(2-) + FAD <-> H(+) + FADH2 + fumarate(2-)  (intracellular)
   Genes: AciX9_1386 or AciX9_1388 or AciX9_1389
   KEGG R00408

3. (S)-malate hydro-lyase (fumarate-forming), EC 4.2.1.2
   H2O + fumarate(2-) <-> (S)-malate  (intracellular)
   Genes: AciX9_3031 or AciX9_3130
   KEGG R01082

4. (S)-malate:NAD+ oxidoreductase, EC 1.1.1.299, 1.1.1.37, 1.1.1.38
   H(+) + NADH(2-) + oxaloacetate <-> NAD(+) + (S)-malate  (intracellular)
   Genes: AciX9_1376 or AciX9_3119
   KEGG R00342

5. succinyl-CoA:malate CoA-transferase, EC 2.8.3.-
   succinyl-CoA(5-) + (S)-malate <-> (S)-malyl-CoA + succinate(2-)  (intracellular)
   Genes: AciX9_3227 or AciX9_3229
   KEGG R00406

6. (S)-3-Hydroxybutanoyl-CoA:NAD+ oxidoreductase, EC 1.1.1.157, 1.1.1.211, 1.1.1.35
   H(+) + NADH(2-) + acetoacetyl-CoA(4-) <-> (S)-3-hydroxybutanoyl-CoA(4-) + NAD(+)  (intracellular)
   Genes: AciX9_2143 or AciX9_1202
   KEGG R01975

7. (S)-3-Hydroxybutanoyl-CoA hydro-lyase, EC 4.2.1.-, 4.2.1.116, 4.2.1.17, 4.2.1.55
   H2O + crotonoyl-CoA(4-) <-> (S)-3-hydroxybutanoyl-CoA(4-)  (intracellular)
   Genes: AciX9_2966
   KEGG R03026

8. isocitrate hydro-lyase (cis-aconitate-forming), EC 4.2.1.3
   H2O + cis-aconitate(3-) <-> isocitrate(3-)  (intracellular)
   Genes: AciX9_3460
   KEGG R01900

9. Isocitrate:NADP+ oxidoreductase (decarboxylating), EC 1.1.1.42
   CO(2) + 2-oxoglutarate + NADPH <-> NADP(+) + isocitrate(3-)  (intracellular)
   Genes: AciX9_2985
   KEGG R00267

10. 3-oxopropanoate:NADP+ oxidoreductase (CoA-malonylating), EC 1.2.1.-, 1.2.1.18, 1.2.1.75
   H(+) + malonyl-CoA(5-) + NADPH <-> CoA + 3-oxopropanoate + NADP(+)  (intracellular)
   Genes: AciX9_0254
   KEGG R00740

11. 5,10-methylenetetrahydrofolate:NADP+ oxidoreductase, EC 1.5.1.5
   (6R)-5,10-methylenetetrahydrofolate + NADP(+) <-> (6R)-5,10-methenyltetrahydrofolate + NADPH  (intracellular)
   Genes: AciX9_0392
   KEGG R01220

12. 5,10-Methenyltetrahydrofolate 5-hydrolase (decyclizing), EC 3.5.4.9, 6.3.4.3
   H2O + (6R)-5,10-methenyltetrahydrofolate <-> H(+) + 10-formyltetrahydrofolate(2-)  (intracellular)
   Genes: AciX9_0392
   KEGG R01655

13. Formate:tetrahydrofolate ligase (ADP-forming), EC 3.5.4.9, 6.3.4.3
   ATP + formate + (6S)-5,6,7,8-tetrahydrofolate <-> 10-formyltetrahydrofolate(2-) + ADP + phosphate  (intracellular)
   Genes: AciX9_4206 or AciX9_1198 or AciX9_3577
   KEGG R00943

14. formate:NADP+ oxidoreductase, EC 1.2.1.2, 1.2.1.43
   formate + NADP(+) <-> CO(2) + NADPH  (intracellular)
   Genes: AciX9_3479 or AciX9_3922
   KEGG R00134

15. phosphate:oxaloacetate carboxy-lyase (adding phosphate;phosphoenolpyruvate-forming), EC 4.1.1.31
   H(+) + oxaloacetate + phosphate <-> CO(2) + H2O + phosphoenolpyruvate  (intracellular)
   Genes: AciX9_0396 or AciX9_2691
   KEGG R00345

16. pyruvate:ferredoxin 2-oxidoreductase (CoA-acetylating), EC 1.2.7.-, 1.2.7.1
   H(+) + CO(2) + reduced ferredoxin + acetyl-CoA(4-) <-> CoA + oxidized ferredoxin + pyruvate  (intracellular)
   Genes: AciX9_0020 or AciX9_1349
   KEGG R01196

17. 2-oxoglutarate:ferredoxin oxidoreductase (decarboxylating), EC 1.2.7.3
   2 H(+) + CO(2) + 2 reduced ferredoxin + succinyl-CoA(5-) <-> CoA + 2 oxidized ferredoxin + 2-oxoglutarate  (intracellular)
   Genes: AciX9_0020 or AciX9_0024 or AciX9_2785
   KEGG R01197

18. ATP:pyruvate,water phosphotransferase, EC 2.7.9.2
   H2O + pyruvate + ATP <-> 2 H(+) + AMP + phosphoenolpyruvate + phosphate  (intracellular)
   Genes: AciX9_2792
   KEGG R00199

19. citrate hydro-lyase (cis-aconitate-forming), EC 4.2.1.3, 4.2.1.4
   H2O + cis-aconitate(3-) <-> citrate  (intracellular)
   Genes: AciX9_3460
   KEGG R01325

20. acetyl-CoA:oxaloacetate C-acetyltransferase [(pro-S)-carboxymethyl-forming, ADP-phosphorylating], EC 2.3.3.8, 4.1.3.6
   CoA + citrate + ATP <-> acetyl-CoA(4-) + oxaloacetate + ADP + phosphate  (intracellular)
   Genes: AciX9_1025
   KEGG R00352

21. Acetate:CoA ligase (AMP-forming), EC 6.2.1.1
   diphosphate(3-) + AMP + acetyl-CoA(4-) <-> CoA + acetate + ATP  (intracellular)
   Genes: AciX9_2742
   KEGG R00235

22. ATP:acetate phosphotransferase, EC 2.7.2.1, 2.7.2.15
   acetyl phosphate(2-) + ADP <-> acetate + ATP  (intracellular)
   Genes: AciX9_0152 or AciX9_1690
   KEGG R00315

23. Acetyl-CoA:acetyl-CoA C-acetyltransferase, EC 2.3.1.16, 2.3.1.9
   CoA + acetoacetyl-CoA(4-) <-> 2 acetyl-CoA(4-)  (intracellular)
   Genes: AciX9_1021
   KEGG R00238

24. Acetyl-CoA:carbon-dioxide ligase (ADP-forming), EC 6.4.1.2
   H(+) + malonyl-CoA(5-) + ADP + phosphate <-> acetyl-CoA(4-) + ATP + bicarbonate  (intracellular)
   Genes: AciX9_1888 or AciX9_1889 or AciX9_2198 or AciX9_3747
   KEGG R00742

Subsystem: Carbon fixation pathways in prokaryotes